Pyrimidine catabolism in Staphylococcus aureus M0177
Subsystem of AGORA2 Staphylococcus aureus M0177, a genome-scale metabolic model of Staphylococcus aureus M0177, version 2.01. It holds 10 reactions and 4 genes.

1. DCMP Deaminase, EC 3.5.4.12
   dCMP + H2O + H+ <-> dUMP + Ammonium  (cytosol)
   Genes: UG9_RS09495
   Rhea 22927; KEGG R01663; MetaNetX MNXR97185

2. 5-Nucleotidase (dUMP), EC 3.1.3.5, 3.1.3.89
   dUMP + H2O -> Deoxyuridine + phosphate  (cytosol)
   Genes: UG9_RS15305
   Rhea 29358; KEGG R02102; MetaNetX MNXR102028

3. 5-Nucleotidase (UMP), EC 3.1.3.5
   H2O + UMP -> phosphate + Uridine  (cytosol)
   Genes: UG9_RS15305
   Rhea 29362; KEGG R00963; MetaNetX MNXR102032

4. Pyrimidine-Nucleoside Phosphorylase (Uracil), EC 2.4.2.2, 2.4.2.3
   phosphate + Uridine <-> alpha-D-Ribose 1-phosphate + uracil  (cytosol)
   Genes: UG9_RS12350
   Rhea 24391; KEGG R01876; MetaNetX MNXR103377

5. pyrimidine nucleoside phosphorylase cytosine, EC 2.4.2.2
   cytosine + alpha-D-Ribose 1-phosphate <-> Cytidine + phosphate  (cytosol)
   Genes: UG9_RS12350
   MetaNetX MNXR4547

6. Cytidine Deaminase, EC 3.5.4.5
   Cytidine + H2O + H+ -> Ammonium + Uridine  (cytosol)
   Genes: UG9_RS09395
   Rhea 16072; KEGG R01878; MetaNetX MNXR97039

7. 5-Nucleotidase (dCMP), EC 3.1.3.5, 3.1.3.89
   dCMP + H2O -> Deoxycytidine + phosphate  (cytosol)
   Genes: UG9_RS15305
   Rhea 29366; KEGG R01664; MetaNetX MNXR102033

8. Deoxycytidine Deaminase, EC 3.5.4.5
   Deoxycytidine + H2O + H+ -> Deoxyuridine + Ammonium  (cytosol)
   Genes: UG9_RS09395
   Rhea 13436; KEGG R02485; MetaNetX MNXR97207

9. 5-Nucleotidase (CMP), EC 3.1.3.5, 3.1.3.91
   CMP + H2O -> Cytidine + phosphate  (cytosol)
   Genes: UG9_RS15305
   Rhea 29370; KEGG R00511; MetaNetX MNXR102034

10. 5-Nucleotidase (dTMP), EC 3.1.3.35, 3.1.3.5, 3.1.3.89
   dTMP + H2O -> phosphate + Thymidine  (cytosol)
   Genes: UG9_RS15305
   Rhea 11083; KEGG R01569; MetaNetX MNXR102035